Metabolism of lipids (systemsomicslab/MSLipidMapper): genome-scale metabolic model of an organism or community that the file does not name
File lipid-pathway.sbml in the GitHub repository systemsomicslab/MSLipidMapper.
This event has been computationally inferred from an event that has been demonstrated in another species.The inference is based on the homology mapping from PANTHER. Briefly, reactions for which all involved PhysicalEntities (in input, output and catalyst) have a mapped orthologue/paralogue (for complexes at least 75% of components must have a mapping) are inferred to the other species. High level events are also inferred for these events to allow for easier navigation.More details and caveats of the event inference in Reactome. For details on PANTHER see also: http://www.pantherdb.org/about.jsp

The model has 597 reactions, 1211 metabolites and 0 genes. Metabolites by compartment: cytosol 377, endoplasmic reticulum membrane 215, mitochondrial matrix 124, peroxisomal matrix 84, plasma membrane 70, endoplasmic reticulum lumen 62, Golgi membrane 42, nucleoplasm 41, lysosomal lumen 39, extracellular region 35, mitochondrial inner membrane 27, early endosome membrane 15, mitochondrial outer membrane 14, peroxisomal membrane 13, Golgi lumen 10, lipid droplet 10, mitochondrial intermembrane space 9, nuclear envelope 8, late endosome membrane 5, multivesicular body, internal vesicle membrane 4, cytoplasm 3, lysosomal membrane 2, lamellar body membrane 1, cytoplasmic vesicle membrane 1.
The model file names no subsystems; reactions are grouped by the subsystem or pathway that their identifiers have in BiGG, VMH, KEGG or MetaCyc, so a group may be only a fragment of its pathway.

Subsystems (reactions, genes):
- Reactions with no subsystem: 361, 0
- Transport: 236, 0